Aminosugar metabolism in an organism or community that the file does not name
Subsystem of Oleispira_sp_MAG_02_testmultiplegenomes (TheMEMOLab/SalmonMicrobialGenomeAtlas_SMGA), a genome-scale metabolic model of an organism or community that the file does not name. It holds 5 reactions and 7 genes.

reaction | equation | compartment | EC | gene rule | PMID
GF6PTA: Glutamine-Fructose-6-Phosphate Transaminase | D-Fructose 6-phosphate + L-glutamine → D-Glucosamine 6-phosphate + L-glutamate | cytosol | 2.6.1.16 | Oleispira_sp._MAG_02__testmultiplegenomes.RAST.CDS.948 | -
UACMAMO: UDP-N-acetyl-D-mannosamine oxidoreductase | H2O + 2 NAD+ + UDP-N-acetyl-D-mannosamine → 3 H+ + 2 NADH + UDP-N-acetyl-D-mannosaminouronate | cytosol | 1.1.1.336 | Oleispira_sp._MAG_02__testmultiplegenomes.RAST.CDS.2064 | -
UAGDP: UDP-N-Acetylglucosamine Diphosphorylase | N-Acetyl-D-glucosamine 1-phosphate + H+ + UTP → Diphosphate + UDP-N-acetyl-alpha-D-glucosamine(2-) | cytosol | 2.7.7.23 | (Oleispira_sp._MAG_02__testmultiplegenomes.RAST.CDS.947 or Oleispira_sp._MAG_02__testmultiplegenomes.RAST.CDS.2260) and (Oleispira_sp._MAG_02__testmultiplegenomes.RAST.CDS.2260 or Oleispira_sp._MAG_02__testmultiplegenomes.RAST.CDS.947) | -
UAGAAT: UDP-N-acetylglucosamine acyltransferase | (R)-3-Hydroxytetradecanoyl-[acyl-carrier protein] + UDP-N-acetyl-alpha-D-glucosamine(2-) ⇌ acyl carrier protein + UDP-3-O-(3-hydroxytetradecanoyl)-N-acetylglucosamine | cytosol | 2.3.1.129 | Oleispira_sp._MAG_02__testmultiplegenomes.RAST.CDS.1452 or Oleispira_sp._MAG_02__testmultiplegenomes.RAST.CDS.49 | -
UAGCVT_r: UDP-N-acetylglucosamine 1-carboxyvinyltransferase (EC 2.5.1.7) | Phosphoenolpyruvate + UDP-N-acetyl-alpha-D-glucosamine(2-) ⇌ phosphate + UDP-N-acetyl-3-O-(1-carboxyvinyl)-D-glucosamine | cytosol | 2.5.1.7 | Oleispira_sp._MAG_02__testmultiplegenomes.RAST.CDS.1724 | -